A KEGG organism pathway
Organism: Lepisosteus oculatus (spotted gar) (Eukaryotes > Animals > Fishes > other Actinopterygii)
Derived from the reference map by orthology, which does not show that the pathway is active here.

## Reaction sequence 1
(1) beta-D-Glucose 6-phosphate <=> D-Glucono-1,5-lactone 6-phosphate. beta-D-Glucose 6-phosphate + NADP+ <=> D-Glucono-1,5-lactone 6-phosphate + NADPH + H+ (R02736, EC 1.1.1.363, 1.1.1.49). Catalysed by glucose-6-phosphate 1-dehydrogenase: g6pd (102683018). Alternatively: beta-D-Glucose 6-phosphate + NAD+ <=> D-Glucono-1,5-lactone 6-phosphate + NADH + H+ (R10907, EC 1.1.1.363). Catalysed by glucose-6-phosphate 1-dehydrogenase: g6pd.
(2) D-Glucono-1,5-lactone 6-phosphate <=> 6-Phospho-D-gluconate. D-Glucono-1,5-lactone 6-phosphate + H2O <=> 6-Phospho-D-gluconate (R02035, EC 3.1.1.31). Catalysed by 6-phosphogluconolactonase: pgls (102697159).
(3) 6-Phospho-D-gluconate <=> D-Ribulose 5-phosphate. 6-Phospho-D-gluconate + NADP+ <=> D-Ribulose 5-phosphate + CO2 + NADPH + H+ (R01528, EC 1.1.1.44). Catalysed by 6-phosphogluconate dehydrogenase: pgd (102694256). Alternatively: 6-Phospho-D-gluconate + NAD+ <=> D-Ribulose 5-phosphate + CO2 + NADH + H+ (R10221, EC 1.1.1.343). Catalysed by 6-phosphogluconate dehydrogenase: pgd.
(4) D-Ribulose 5-phosphate <=> D-Xylulose 5-phosphate (R01529, EC 5.1.3.1). Catalysed by ribulose-phosphate 3-epimerase: rpe (102698639).
(5) From the product of step 3: D-Ribulose 5-phosphate <=> D-Ribose 5-phosphate. D-Ribose 5-phosphate <=> D-Ribulose 5-phosphate (R01056, EC 5.3.1.6). Catalysed by ribose 5-phosphate isomerase A: rpia (102689108).
(6) D-Ribose 5-phosphate + D-Xylulose 5-phosphate <=> Sedoheptulose 7-phosphate + D-Glyceraldehyde 3-phosphate. Sedoheptulose 7-phosphate + D-Glyceraldehyde 3-phosphate <=> D-Ribose 5-phosphate + D-Xylulose 5-phosphate (R01641, EC 2.2.1.1). Catalysed by transketolase: tkta (102693887), tktb (102696691).
(7) Sedoheptulose 7-phosphate + D-Glyceraldehyde 3-phosphate <=> D-Erythrose 4-phosphate + D-Fructose 6-phosphate (R08575, EC 2.2.1.2). Catalysed by transaldolase: taldo1 (102693532).
(8) D-Erythrose 4-phosphate + D-Xylulose 5-phosphate <=> D-Fructose 6-phosphate + D-Glyceraldehyde 3-phosphate. D-Fructose 6-phosphate + D-Glyceraldehyde 3-phosphate <=> D-Erythrose 4-phosphate + D-Xylulose 5-phosphate (R01067, EC 2.2.1.1). Catalysed by transketolase: tkta, tktb.
(9) D-Fructose 6-phosphate <=> alpha-D-Glucose 6-phosphate. alpha-D-Glucose 6-phosphate <=> D-Fructose 6-phosphate (R13199, EC 5.3.1.9). Catalysed by glucose-6-phosphate isomerase: gpib (102692516).
(10) alpha-D-Glucose 6-phosphate <=> beta-D-Glucose 6-phosphate (R02739, EC 5.3.1.9). Catalysed by glucose-6-phosphate isomerase: gpib.

## Reaction sequence 2 (genes listed for only part of it)
(1) CO2 + D-Ribulose 1,5-bisphosphate <=> 3-Phospho-D-glycerate. Reaction R00024. No gene is listed for this step.
(2) 3-Phospho-D-glycerate <=> 3-Phospho-D-glyceroyl phosphate. ATP + 3-Phospho-D-glycerate <=> ADP + 3-Phospho-D-glyceroyl phosphate (R01512, EC 2.7.2.3). Catalysed by phosphoglycerate kinase: pgk1 (102693017).
(3) 3-Phospho-D-glyceroyl phosphate <=> D-Glyceraldehyde 3-phosphate. D-Glyceraldehyde 3-phosphate + Orthophosphate + NAD+ <=> 3-Phospho-D-glyceroyl phosphate + NADH + H+ (R01061, EC 1.2.1.12). Catalysed by glyceraldehyde 3-phosphate dehydrogenase (phosphorylating): gapdh (102697075).
(4) D-Glyceraldehyde 3-phosphate <=> Glycerone phosphate (R01015, EC 5.3.1.1). Catalysed by triosephosphate isomerase (TIM): tpi1b (102699258).
(5) D-Glyceraldehyde 3-phosphate + Glycerone phosphate <=> D-Fructose 1,6-bisphosphate. D-Fructose 1,6-bisphosphate <=> Glycerone phosphate + D-Glyceraldehyde 3-phosphate (R01068, EC 4.1.2.13). Catalysed by fructose-bisphosphate aldolase, class I: aldob (102690209), aldoc (102690563).
(6) D-Fructose 1,6-bisphosphate <=> D-Fructose 6-phosphate. D-Fructose 1,6-bisphosphate + H2O <=> D-Fructose 6-phosphate + Orthophosphate (R00762, EC 3.1.3.11). Catalysed by fructose-1,6-bisphosphatase I: 102682959, 102683163.
(7) D-Fructose 6-phosphate + D-Glyceraldehyde 3-phosphate <=> D-Erythrose 4-phosphate + D-Xylulose 5-phosphate. Reaction R01067 (tkta, tktb), as in step 8 of reaction sequence 1.
(8) D-Erythrose 4-phosphate + Glycerone phosphate <=> Sedoheptulose 1,7-bisphosphate. Sedoheptulose 1,7-bisphosphate <=> Glycerone phosphate + D-Erythrose 4-phosphate (R01829, EC 4.1.2.13). Catalysed by fructose-bisphosphate aldolase, class I: aldob, aldoc.
(9) From the product of step 7: D-Erythrose 4-phosphate + D-Fructose 6-phosphate <=> Sedoheptulose 7-phosphate + D-Glyceraldehyde 3-phosphate. Reaction R08575 (taldo1), as in step 7 of reaction sequence 1.
(10) From the product of step 8: Sedoheptulose 1,7-bisphosphate <=> Sedoheptulose 7-phosphate. Reaction R01845. No gene is listed for this step.
(11) Sedoheptulose 7-phosphate + D-Glyceraldehyde 3-phosphate <=> D-Ribose 5-phosphate + D-Xylulose 5-phosphate. Reaction R01641 (tkta, tktb), as in step 6 of reaction sequence 1.
(12) D-Ribose 5-phosphate <=> D-Ribulose 5-phosphate. Reaction R01056 (rpia), as in step 5 of reaction sequence 1.
(13) From the product of step 11: D-Xylulose 5-phosphate <=> D-Ribulose 5-phosphate. Reaction R01529 (rpe), as in step 4 of reaction sequence 1.
(14) D-Ribulose 5-phosphate <=> D-Ribulose 1,5-bisphosphate. Reaction R01523. No gene is listed for this step.

## Further reactions
Acetyl-CoA <=> Malonyl-CoA. ATP + Acetyl-CoA + HCO3- <=> ADP + Orthophosphate + Malonyl-CoA (R00742, EC 6.4.1.2). Catalysed by acetyl-CoA carboxylase / biotin carboxylase 2: acacb (102687665); acetyl-CoA carboxylase / biotin carboxylase 1: acaca (102686789).
3-Hydroxypropionyl-CoA <=> Propenoyl-CoA. 3-Hydroxypropionyl-CoA <=> Propenoyl-CoA + H2O (R03045, EC 4.2.1.17). Catalysed by enoyl-CoA hydratase: echs1 (102693748); enoyl-CoA hydratase / 3-hydroxyacyl-CoA dehydrogenase / 3,2-trans-enoyl-CoA isomerase: ehhadh (102697242); enoyl-CoA hydratase / long-chain 3-hydroxyacyl-CoA dehydrogenase: hadha (102683906).
Propanoyl-CoA <=> (S)-Methylmalonyl-CoA. ATP + Propanoyl-CoA + HCO3- <=> ADP + Orthophosphate + (S)-Methylmalonyl-CoA (R01859, EC 6.4.1.3). Catalysed by propionyl-CoA carboxylase alpha subunit: pcca (102696342); propionyl-CoA carboxylase beta subunit: pccb (102690697).
(S)-Methylmalonyl-CoA <=> (R)-Methylmalonyl-CoA. (R)-Methylmalonyl-CoA <=> (S)-Methylmalonyl-CoA (R02765, EC 5.1.99.1). Catalysed by methylmalonyl-CoA/ethylmalonyl-CoA epimerase: mcee (102690119).
(R)-Methylmalonyl-CoA <=> Succinyl-CoA (R00833, EC 5.4.99.2). Catalysed by methylmalonyl-CoA mutase: mmut (102690985).
Succinate <=> Fumarate. Quinone + Succinate <=> Hydroquinone + Fumarate (R02164, EC 1.3.5.1). Catalysed by succinate dehydrogenase (ubiquinone) flavoprotein subunit: sdha (102689821); succinate dehydrogenase (ubiquinone) iron-sulfur subunit: sdhb (102684891); succinate dehydrogenase (ubiquinone) cytochrome b560 subunit: 102684697, sdhc (102689788); succinate dehydrogenase (ubiquinone) membrane anchor subunit: sdhdb (102691577).
Fumarate <=> (S)-Malate. (S)-Malate <=> Fumarate + H2O (R01082, EC 4.2.1.2). Catalysed by fumarate hydratase, class II: fh (102696406).
Crotonoyl-CoA <=> (S)-3-Hydroxybutanoyl-CoA. (S)-3-Hydroxybutanoyl-CoA <=> Crotonoyl-CoA + H2O (R03026, EC 4.2.1.17). Catalysed by enoyl-CoA hydratase: echs1; enoyl-CoA hydratase / 3-hydroxyacyl-CoA dehydrogenase / 3,2-trans-enoyl-CoA isomerase: ehhadh; enoyl-CoA hydratase / long-chain 3-hydroxyacyl-CoA dehydrogenase: hadha.
(S)-3-Hydroxybutanoyl-CoA <=> Acetoacetyl-CoA. (S)-3-Hydroxybutanoyl-CoA + NAD+ <=> Acetoacetyl-CoA + NADH + H+ (R01975, EC 1.1.1.35). Catalysed by 3-hydroxyacyl-CoA dehydrogenase: hadh (102686410); enoyl-CoA hydratase / 3-hydroxyacyl-CoA dehydrogenase / 3,2-trans-enoyl-CoA isomerase: ehhadh.
Acetoacetyl-CoA <=> Acetyl-CoA. 2 Acetyl-CoA <=> CoA + Acetoacetyl-CoA (R00238, EC 2.3.1.9). Catalysed by acetyl-CoA C-acetyltransferase: acat2 (102693932).
Oxaloacetate <=> (S)-Malate. (S)-Malate + NAD+ <=> Oxaloacetate + NADH + H+ (R00342, EC 1.1.1.37). Catalysed by malate dehydrogenase: mdh1ab (102697061); malate dehydrogenase: mdh2 (102688410).
2-Oxoglutarate <=> Isocitrate. Isocitrate + NADP+ <=> 2-Oxoglutarate + CO2 + NADPH + H+ (R00267, EC 1.1.1.42). Catalysed by isocitrate dehydrogenase: idh2 (102682765), idh1 (102697048).
Isocitrate <=> cis-Aconitate. Isocitrate <=> cis-Aconitate + H2O (R01900, EC 4.2.1.3). Catalysed by aconitate hydratase: aco1 (102686058), aco2 (102696862).
cis-Aconitate <=> Citrate. Citrate <=> cis-Aconitate + H2O (R01325, EC 4.2.1.3). Catalysed by aconitate hydratase: aco1, aco2.
Citrate <=> Acetyl-CoA. ATP + Citrate + CoA <=> ADP + Orthophosphate + Acetyl-CoA + Oxaloacetate (R00352, EC 2.3.3.8). Catalysed by ATP citrate (pro-S)-lyase: aclya (102685883).
(2S)-Ethylmalonyl-CoA <=> (2R)-Ethylmalonyl-CoA (R09979, EC 5.1.99.1). Catalysed by methylmalonyl-CoA/ethylmalonyl-CoA epimerase: mcee.
Oxaloacetate + Acetyl-CoA <=> Citrate. Citrate + CoA <=> Acetyl-CoA + H2O + Oxaloacetate (R00351, EC 2.3.3.1). Catalysed by citrate synthase: cs (102689050).
Isocitrate <=> Oxalosuccinate. Isocitrate + NADP+ <=> Oxalosuccinate + NADPH + H+ (R01899, EC 1.1.1.42). Catalysed by isocitrate dehydrogenase: idh2, idh1.
Oxalosuccinate <=> 2-Oxoglutarate. Oxalosuccinate <=> 2-Oxoglutarate + CO2 (R00268, EC 1.1.1.42). Catalysed by isocitrate dehydrogenase: idh2, idh1.
2-Oxoglutarate <=> L-Glutamate. L-Glutamate + NADP+ + H2O <=> 2-Oxoglutarate + Ammonia + NADPH + H+ (R00248, EC 1.4.1.3). Catalysed by glutamate dehydrogenase (NAD(P)+): glud1a (102690736).
Glutaryl-CoA <=> Crotonoyl-CoA. Glutaryl-CoA + Electron-transferring flavoprotein <=> Crotonoyl-CoA + Reduced electron-transferring flavoprotein + CO2 (R02488, EC 1.3.8.6). Catalysed by glutaryl-CoA dehydrogenase: gcdha (102695391).
L-2-Aminoadipate <=> 2-Oxoadipate. L-2-Aminoadipate + 2-Oxoglutarate <=> 2-Oxoadipate + L-Glutamate (R01939, EC 2.6.1.39). Catalysed by kynurenine/2-aminoadipate aminotransferase: aadat (102688235).
Glycine <=> L-Serine. 5,10-Methylenetetrahydrofolate + Glycine + H2O <=> Tetrahydrofolate + L-Serine (R00945, EC 2.1.2.1). Catalysed by glycine hydroxymethyltransferase: shmt2 (102685440), shmt1 (102697317).
L-Serine <=> Hydroxypyruvate. L-Serine + Glyoxylate <=> Hydroxypyruvate + Glycine (R00588, EC 2.6.1.45). Catalysed by alanine-glyoxylate transaminase / serine-glyoxylate transaminase / serine-pyruvate transaminase: agxta (102686638).
Hydroxypyruvate <=> D-Glycerate. D-Glycerate + NAD+ <=> Hydroxypyruvate + NADH + H+ (R01388, EC 1.1.1.81). Catalysed by glyoxylate/hydroxypyruvate reductase: 102689111, 102694674.
2-Phospho-D-glycerate <=> Phosphoenolpyruvate. 2-Phospho-D-glycerate <=> Phosphoenolpyruvate + H2O (R00658, EC 4.2.1.11). Catalysed by enolase 1/2/3: eno1a (102691514), eno3 (102697601), 102698052.
5-Carboxy-2-pentenoyl-CoA <=> (3S)-3-Hydroxyadipyl-CoA. 5-Carboxy-2-pentenoyl-CoA + H2O <=> (3S)-3-Hydroxyadipyl-CoA (R06942, EC 4.2.1.17). Catalysed by enoyl-CoA hydratase: echs1; enoyl-CoA hydratase / 3-hydroxyacyl-CoA dehydrogenase / 3,2-trans-enoyl-CoA isomerase: ehhadh; enoyl-CoA hydratase / long-chain 3-hydroxyacyl-CoA dehydrogenase: hadha.
(3S)-3-Hydroxyadipyl-CoA <=> 3-Oxoadipyl-CoA. (3S)-3-Hydroxyadipyl-CoA + NAD+ <=> 3-Oxoadipyl-CoA + NADH + H+ (R06941, EC 1.1.1.35). Catalysed by 3-hydroxyacyl-CoA dehydrogenase: hadh; enoyl-CoA hydratase / 3-hydroxyacyl-CoA dehydrogenase / 3,2-trans-enoyl-CoA isomerase: ehhadh.
Oxaloacetate <=> L-Aspartate. L-Aspartate + 2-Oxoglutarate <=> Oxaloacetate + L-Glutamate (R00355, EC 2.6.1.1). Catalysed by aspartate aminotransferase, cytoplasmic: got1l1 (102689506), got1 (102695390); aspartate aminotransferase, mitochondrial: got2a (102685362).
Pyruvate <=> L-Alanine. L-Alanine + 2-Oxoglutarate <=> Pyruvate + L-Glutamate (R00258, EC 2.6.1.2). Catalysed by alanine transaminase: gpt2 (102682267), 102692017, 102697165.
Acetate <=> Acetyl-CoA. ATP + Acetate + CoA <=> AMP + Diphosphate + Acetyl-CoA (R00235, EC 6.2.1.1). Catalysed by acetyl-CoA synthetase: acss2 (102682535), acss2l (102683598), acss1 (102684282), 102690807.
Formate + Tetrahydrofolate <=> 10-Formyltetrahydrofolate. Tetrahydrofolate + Formate + ATP <=> ADP + Orthophosphate + 10-Formyltetrahydrofolate (R00943, EC 6.3.4.3). Catalysed by methylenetetrahydrofolate dehydrogenase (NADP+) / methenyltetrahydrofolate cyclohydrolase / formyltetrahydrofolate synthetase: mthfd1a (102692950).
10-Formyltetrahydrofolate <=> 5,10-Methenyltetrahydrofolate. 5,10-Methenyltetrahydrofolate + H2O <=> 10-Formyltetrahydrofolate + H+ (R01655, EC 3.5.4.9). Catalysed by methylenetetrahydrofolate dehydrogenase (NADP+) / methenyltetrahydrofolate cyclohydrolase / formyltetrahydrofolate synthetase: mthfd1a.
5,10-Methenyltetrahydrofolate <=> 5,10-Methylenetetrahydrofolate. 5,10-Methylenetetrahydrofolate + NADP+ <=> 5,10-Methenyltetrahydrofolate + NADPH (R01220, EC 1.5.1.5). Catalysed by methylenetetrahydrofolate dehydrogenase (NADP+) / methenyltetrahydrofolate cyclohydrolase / formyltetrahydrofolate synthetase: mthfd1a.
(2R)-3-Sulfolactate <=> 3-Sulfopyruvate. (2R)-3-Sulfolactate + NAD+ <=> 3-Sulfopyruvate + NADH + H+ (R07136, EC 1.1.1.37). Catalysed by malate dehydrogenase: mdh1ab; malate dehydrogenase: mdh2.
3-Oxopropanoate <=> Acetyl-CoA. 3-Oxopropanoate + CoA + NAD+ <=> Acetyl-CoA + CO2 + NADH + H+ (R00705, EC 1.2.1.18, 1.2.1.27). Catalysed by malonate-semialdehyde dehydrogenase (acetylating) / methylmalonate-semialdehyde dehydrogenase: aldh6a1 (102693694).
3-Oxopropanoate <=> Acetyl-CoA. 3-Oxopropanoate + CoA + NADP+ <=> Acetyl-CoA + CO2 + NADPH + H+ (R00706, EC 1.2.1.18). Catalysed by malonate-semialdehyde dehydrogenase (acetylating) / methylmalonate-semialdehyde dehydrogenase: aldh6a1.
Glycerone <=> Glycerone phosphate. ATP + Glycerone <=> ADP + Glycerone phosphate (R01011, EC 2.7.1.29). Catalysed by triose/dihydroxyacetone kinase / FAD-AMP lyase (cyclizing): tkfc (102690531).
D-Fructose 6-phosphate <=> D-Fructose 1,6-bisphosphate. ATP + D-Fructose 6-phosphate <=> ADP + D-Fructose 1,6-bisphosphate (R00756, EC 2.7.1.11). Catalysed by 6-phosphofructokinase 1: pfklb (102684348), pfkmb (102697353), pfkpb (102697894).
(S)-Malate <=> Pyruvate + CO2. (S)-Malate + NADP+ <=> Pyruvate + CO2 + NADPH + H+ (R00216, EC 1.1.1.40). Catalysed by malate dehydrogenase (oxaloacetate-decarboxylating)(NADP+): me1 (102683090), me3 (102685887).
Sulfate <=> Adenylyl sulfate. ATP + Sulfate <=> Diphosphate + Adenylyl sulfate (R00529, EC 2.7.7.4). Catalysed by 3'-phosphoadenosine 5'-phosphosulfate synthase: papss2b (102685388), papss1 (102691078).
Adenylyl sulfate <=> 3'-Phosphoadenylyl sulfate. ATP + Adenylyl sulfate <=> ADP + 3'-Phosphoadenylyl sulfate (R00509, EC 2.7.1.25). Catalysed by 3'-phosphoadenosine 5'-phosphosulfate synthase: papss2b, papss1.
Acetaldehyde <=> Acetate. Acetaldehyde + NAD+ + H2O <=> Acetate + NADH + H+ (R00710, EC 1.2.1.3). Catalysed by aldehyde dehydrogenase (NAD+): aldh2 (102682944), 102686241, 102686446; aldehyde dehydrogenase family 9 member A1: aldh9a1a.1 (102690012); aldehyde dehydrogenase family 7 member A1: aldh7a1 (102696035).
Acetaldehyde <=> Acetate. Acetaldehyde + NADP+ + H2O <=> Acetate + NADPH + H+ (R00711, EC 1.2.1.5). Catalysed by aldehyde dehydrogenase (NAD(P)+): aldh3b4 (102682479).
Ethylene oxide <=> Ethylene glycol. Ethylene oxide + H2O <=> Ethylene glycol (R05842, EC 3.3.2.10). Catalysed by soluble epoxide hydrolase / lipid-phosphate phosphatase: ephx2 (102697721).
Glycolate <=> Glyoxylate. Glycolate + NADP+ <=> Glyoxylate + NADPH + H+ (R00465, EC 1.1.1.79). Catalysed by glyoxylate/hydroxypyruvate reductase: 102689111, 102694674.
Glycolate <=> Glyoxylate. Glycolate + Oxygen <=> Glyoxylate + Hydrogen peroxide (R00475, EC 1.1.3.15). Catalysed by (S)-2-hydroxy-acid oxidase: hao1 (102682550), hao2 (102690763).
Succinate <=> Succinyl-CoA. ITP + Succinate + CoA <=> IDP + Orthophosphate + Succinyl-CoA (R00727, EC 6.2.1.4). Catalysed by succinyl-CoA synthetase alpha subunit: suclg1 (102690930); succinyl-CoA synthetase beta subunit: sucla2 (102696673), suclg2 (102697680).
Fumarate + Acetoacetate <=> 4-Fumarylacetoacetate. Acetoacetate + Fumarate <=> 4-Fumarylacetoacetate + H2O (R01364, EC 3.7.1.2). Catalysed by fumarylacetoacetase: fah (102686527).
Pyruvate <=> Phosphoenolpyruvate. ATP + Pyruvate <=> ADP + Phosphoenolpyruvate (R00200, EC 2.7.1.40). Catalysed by pyruvate kinase: pklr (102683353), pkma (102698537).
Pyruvate <=> Acetyl-CoA. Pyruvate + CoA + NAD+ <=> Acetyl-CoA + CO2 + NADH + H+ (R00209, EC 1.2.1.104). Catalysed by pyruvate dehydrogenase E1 component subunit alpha: pdha1a (102697348); pyruvate dehydrogenase E1 component subunit beta: pdhb (102692748); dihydrolipoyl dehydrogenase: dldh (102692412); pyruvate dehydrogenase E2 component (dihydrolipoyllysine-residue acetyltransferase): dlat (102689355).
Succinate semialdehyde <=> Succinate. Succinate semialdehyde + NAD+ + H2O <=> Succinate + NADH + H+ (R00713, EC 1.2.1.24). Catalysed by succinate-semialdehyde dehydrogenase: aldh5a1 (102686019).
Oxaloacetate <=> Phosphoenolpyruvate. GTP + Oxaloacetate <=> GDP + Phosphoenolpyruvate + CO2 (R00431, EC 4.1.1.32). Catalysed by phosphoenolpyruvate carboxykinase (GTP): pck1 (102694774).
Oxaloacetate <=> Phosphoenolpyruvate. ITP + Oxaloacetate <=> IDP + Phosphoenolpyruvate + CO2 (R00726, EC 4.1.1.32). Catalysed by phosphoenolpyruvate carboxykinase (GTP): pck1.
L-Glutamate <=> 2-Oxoglutarate. L-Glutamate + NAD+ + H2O <=> 2-Oxoglutarate + Ammonia + NADH + H+ (R00243, EC 1.4.1.3). Catalysed by glutamate dehydrogenase (NAD(P)+): glud1a.
2-Oxoglutarate <=> Succinyl-CoA. 2-Oxoglutarate + CoA + NAD+ <=> Succinyl-CoA + CO2 + NADH + H+ (R08549, EC 1.2.1.105). Catalysed by 2-oxoglutarate dehydrogenase E1 component: ogdhb (102685784); dihydrolipoyl dehydrogenase: dldh; 2-oxoglutarate dehydrogenase E2 component (dihydrolipoamide succinyltransferase): dlst (102687762).
L-Glutamate <=> 4-Aminobutanoate. L-Glutamate <=> 4-Aminobutanoate + CO2 (R00261, EC 4.1.1.15). Catalysed by glutamate decarboxylase: gad3 (102687494), gad1a (102691750), gad2 (102698423).
4-Aminobutanoate <=> Succinate semialdehyde. 4-Aminobutanoate + 2-Oxoglutarate <=> Succinate semialdehyde + L-Glutamate (R01648, EC 2.6.1.19). Catalysed by 4-aminobutyrate aminotransferase / (S)-3-amino-2-methylpropionate transaminase: abat (102686688).
L-Glutamate <=> L-Glutamyl-tRNA(Glu). tRNA(Glu) + L-Glutamate + ATP <=> L-Glutamyl-tRNA(Glu) + Diphosphate + AMP (R05578, EC 6.1.1.17). Catalysed by glutamyl-tRNA synthetase: ears2 (102692500).
5-Aminolevulinate <=> Porphobilinogen. 2 5-Aminolevulinate <=> Porphobilinogen + 2 H2O (R00036, EC 4.2.1.24). Catalysed by porphobilinogen synthase: alad (102686379).
Porphobilinogen <=> Hydroxymethylbilane. 4 Porphobilinogen + H2O <=> Hydroxymethylbilane + 4 Ammonia (R00084, EC 2.5.1.61). Catalysed by hydroxymethylbilane synthase: hmbsa (102693983).
Hydroxymethylbilane <=> Uroporphyrinogen III. Hydroxymethylbilane <=> Uroporphyrinogen III + H2O (R03165, EC 4.2.1.75). Catalysed by uroporphyrinogen-III synthase: uros (102693688).
Isocitrate <=> 2-Oxoglutarate. Isocitrate + NAD+ <=> 2-Oxoglutarate + CO2 + NADH + H+ (R00709, EC 1.1.1.41). Catalysed by isocitrate dehydrogenase (NAD+): idh3a (102692881), idh3g (102695180), idh3b (102699003).
3-Phospho-D-glycerate <=> 3-Phosphonooxypyruvate. 3-Phospho-D-glycerate + NAD+ <=> 3-Phosphonooxypyruvate + NADH + H+ (R01513, EC 1.1.1.95). Catalysed by D-3-phosphoglycerate dehydrogenase / 2-oxoglutarate reductase: phgdh (102692497).
D-Ribose 5-phosphate <=> 5-Phospho-alpha-D-ribose 1-diphosphate. ATP + D-Ribose 5-phosphate <=> AMP + 5-Phospho-alpha-D-ribose 1-diphosphate (R01049, EC 2.7.6.1). Catalysed by ribose-phosphate pyrophosphokinase: prps1b (102685740), prps2 (102699164).
L-Pipecolate <=> (S)-2,3,4,5-Tetrahydropyridine-2-carboxylate. L-Pipecolate + Oxygen <=> (S)-2,3,4,5-Tetrahydropyridine-2-carboxylate + Hydrogen peroxide (R02204, EC 1.5.3.7). Catalysed by sarcosine oxidase / L-pipecolate oxidase: pipox (102686175).
L-2-Aminoadipate 6-semialdehyde <=> L-2-Aminoadipate. L-2-Aminoadipate 6-semialdehyde + NAD+ + H2O <=> L-2-Aminoadipate + NADH + H+ (R03102, EC 1.2.1.31). Catalysed by aldehyde dehydrogenase family 7 member A1: aldh7a1.
L-2-Aminoadipate 6-semialdehyde <=> L-2-Aminoadipate. L-2-Aminoadipate 6-semialdehyde + NADP+ + H2O <=> L-2-Aminoadipate + NADPH + H+ (R03103, EC 1.2.1.31). Catalysed by aldehyde dehydrogenase family 7 member A1: aldh7a1.
L-Serine <=> 5,10-Methylenetetrahydromethanopterin. L-Serine + 5,6,7,8-Tetrahydromethanopterin <=> 5,10-Methylenetetrahydromethanopterin + Glycine + H2O (R09099, EC 2.1.2.1). Catalysed by glycine hydroxymethyltransferase: shmt2, shmt1.
2-Phospho-D-glycerate <=> 3-Phospho-D-glycerate (R01518, EC 5.4.2.11). Catalysed by 2,3-bisphosphoglycerate-dependent phosphoglycerate mutase: pgam2 (102682955); bisphosphoglycerate/phosphoglycerate mutase: bpgm (102690514).
alpha-D-Glucose 6-phosphate <=> beta-D-Fructose 6-phosphate (R02740, EC 5.3.1.9). Catalysed by glucose-6-phosphate isomerase: gpib.
Homogentisate <=> 4-Maleylacetoacetate. Homogentisate + Oxygen <=> 4-Maleylacetoacetate (R02519, EC 1.13.11.5). Catalysed by homogentisate 1,2-dioxygenase: hgd (102689655).
4-Maleylacetoacetate <=> 4-Fumarylacetoacetate (R03181, EC 5.2.1.2). Catalysed by maleylacetoacetate isomerase: gstz1 (102693089).
3-Fumarylpyruvate <=> Fumarate + Pyruvate. 3-Fumarylpyruvate + H2O <=> Fumarate + Pyruvate (R01085, EC 3.7.1.5). Catalysed by acylpyruvate hydrolase: fahd1 (102698437).
Gentisate aldehyde <=> 2,5-Dihydroxybenzoate. 2,5-Dihydroxybenzoate + Hydrogen peroxide <=> Gentisate aldehyde + Oxygen + H2O (R02657, EC 1.2.3.1). Catalysed by aldehyde oxidase: aox6 (102691296), aox5 (102691496).
S-(Hydroxymethyl)glutathione <=> S-Formylglutathione. S-(Hydroxymethyl)glutathione + NAD+ <=> S-Formylglutathione + NADH + H+ (R06983, EC 1.1.1.284). Catalysed by S-(hydroxymethyl)glutathione dehydrogenase / alcohol dehydrogenase: 102685513, 102690327, 102695719, 102696963.
S-Formylglutathione <=> Formate. S-Formylglutathione + H2O <=> Formate + Glutathione (R00527, EC 3.1.2.12). Catalysed by S-formylglutathione hydrolase: esd (102689138).
5-Methyltetrahydrofolate <=> 5,10-Methylenetetrahydrofolate. 5-Methyltetrahydrofolate + NADP+ <=> 5,10-Methylenetetrahydrofolate + NADPH + H+ (R01224, EC 1.5.1.53). Catalysed by methylenetetrahydrofolate reductase (NADPH): mthfr (102688415).
D-Gluconic acid <=> 6-Phospho-D-gluconate. ATP + D-Gluconic acid <=> ADP + 6-Phospho-D-gluconate (R01737, EC 2.7.1.12). Catalysed by gluconokinase: idnk (102682693).
Xanthine <=> Urate. Xanthine + NAD+ + H2O <=> Urate + NADH + H+ (R02103, EC 1.17.1.4). Catalysed by xanthine dehydrogenase/oxidase: xdh (102695048).
Urate <=> 5-Hydroxyisourate. Urate + Oxygen + H2O <=> 5-Hydroxyisourate + Hydrogen peroxide (R02106, EC 1.7.3.3). Catalysed by urate oxidase: uox (102689735).
5-Hydroxyisourate <=> 5-Hydroxy-2-oxo-4-ureido-2,5-dihydro-1H-imidazole-5-carboxylate. 5-Hydroxyisourate + H2O <=> 5-Hydroxy-2-oxo-4-ureido-2,5-dihydro-1H-imidazole-5-carboxylate (R06601, EC 3.5.2.17). Catalysed by 5-hydroxyisourate hydrolase: 102689701.
(S)-Allantoin <=> Allantoate. (S)-Allantoin + H2O <=> Allantoate (R02425, EC 3.5.2.5). Catalysed by allantoinase: 102690023.
Allantoate <=> (S)-Ureidoglycolate + Urea. Allantoate + H2O <=> (S)-Ureidoglycolate + Urea (R02422, EC 3.5.3.4). Catalysed by allantoicase: allc (102690856).
Ammonia <=> L-Glutamine. ATP + L-Glutamate + Ammonia <=> ADP + Orthophosphate + L-Glutamine (R00253, EC 6.3.1.2). Catalysed by glutamine synthetase: glulb (102682649).
1,3,7-Trimethyluric acid <=> 3,6,8-Trimethylallantoin. 1,3,7-Trimethyluric acid + Oxygen + 2 H2O <=> 3,6,8-Trimethylallantoin + CO2 + Hydrogen peroxide (R07981, EC 1.7.3.3). Catalysed by urate oxidase: uox.
3'-Phosphoadenylyl sulfate <=> Adenylyl sulfate. 3'-Phosphoadenylyl sulfate + H2O <=> Adenylyl sulfate + Orthophosphate (R00508, EC 3.1.3.7). Catalysed by 3'(2'), 5'-bisphosphate nucleotidase: 107078137; Golgi-resident PAP phosphatase: bpnt2 (102695274).
Sulfite <=> Sulfate. Sulfite + Oxygen + H2O <=> Sulfate + Hydrogen peroxide (R00533, EC 1.8.3.1). Catalysed by sulfite oxidase: suox (107077010).
Hydrogen sulfide <=> S-Sulfanylglutathione. Hydrogen sulfide + Glutathione + Quinone <=> S-Sulfanylglutathione + Hydroquinone (R11929, EC 1.8.5.8). Catalysed by eukaryotic sulfide quinone oxidoreductase: sqor (102682967).
S-Sulfanylglutathione <=> Sulfite. S-Sulfanylglutathione + Oxygen + H2O <=> Glutathione + Sulfite (R08678, EC 1.13.11.18). Catalysed by sulfur dioxygenase: ethe1 (102691313).
Methanethiol <=> Hydrogen sulfide. Methanethiol + Oxygen + H2O <=> Hydrogen sulfide + Formaldehyde + Hydrogen peroxide (R01851, EC 1.8.3.4). Catalysed by methanethiol oxidase: selenbp1 (102695819).
Thiosulfate <=> Sulfite. Thiosulfate + Cyanide ion <=> Sulfite + Thiocyanate (R01931, EC 2.8.1.1). Catalysed by thiosulfate/3-mercaptopyruvate sulfurtransferase: mpst (102683333).
Carbamoyl phosphate <=> Ammonia + CO2. 2 ATP + Ammonia + CO2 + H2O <=> 2 ADP + Orthophosphate + Carbamoyl phosphate (R00149, EC 6.3.4.16). Catalysed by carbamoyl-phosphate synthase (ammonia): cps1 (102687173).
D-Glucose 1-phosphate <=> UDP-glucose. UTP + D-Glucose 1-phosphate <=> Diphosphate + UDP-glucose (R00289, EC 2.7.7.9). Catalysed by UTP--glucose-1-phosphate uridylyltransferase: ugp2b (102688474).
UDP-glucose <=> UDP-glucuronate. UDP-glucose + H2O + 2 NAD+ <=> UDP-glucuronate + 2 NADH + 2 H+ (R00286, EC 1.1.1.22). Catalysed by UDPglucose 6-dehydrogenase: ugdh (102697611), 102697883.
O-Phospho-L-serine <=> L-Serine. O-Phospho-L-serine + H2O <=> L-Serine + Orthophosphate (R00582, EC 3.1.3.3). Catalysed by phosphoserine phosphatase: psph (102695365).
Ethanol <=> Acetaldehyde. Ethanol + NADP+ <=> Acetaldehyde + NADPH + H+ (R00746, EC 1.1.1.2). Catalysed by alcohol dehydrogenase (NADP+): akr1a1a (102684778), akr1a1b (102693830).
Ethanol <=> Acetaldehyde. Ethanol + NAD+ <=> Acetaldehyde + NADH + H+ (R00754, EC 1.1.1.1). Catalysed by S-(hydroxymethyl)glutathione dehydrogenase / alcohol dehydrogenase: 102685513, 102690327, 102695719, 102696963.
D-Fructose <=> D-Fructose 1-phosphate. ATP + D-Fructose <=> ADP + D-Fructose 1-phosphate (R00866, EC 2.7.1.3). Catalysed by ketohexokinase: khk (102684437).
D-Fructose 1-phosphate <=> Glycerone phosphate. D-Fructose 1-phosphate <=> Glycerone phosphate + D-Glyceraldehyde (R02568, EC 4.1.2.13). Catalysed by fructose-bisphosphate aldolase, class I: aldob, aldoc.
alpha-D-Glucose <=> beta-D-Glucose (R01602, EC 5.1.3.3). Catalysed by aldose 1-epimerase: galm (102695685).
D-Glucono-1,5-lactone <=> D-Gluconic acid. D-Glucono-1,5-lactone + H2O <=> D-Gluconic acid (R01519, EC 3.1.1.17). Catalysed by gluconolactonase: rgn (102692913).
beta-D-Glucose <=> beta-D-Glucose 6-phosphate. ATP + beta-D-Glucose <=> ADP + beta-D-Glucose 6-phosphate (R01600, EC 2.7.1.1, 2.7.1.2). Catalysed by hexokinase: hk3 (102687490), hkdc1 (102687955), hk1 (102695978), hk2 (102698058); glucokinase: gck (102694132).
beta-D-Glucose <=> beta-D-Glucose 6-phosphate. beta-D-Glucose + ADP <=> beta-D-Glucose 6-phosphate + AMP (R09086, EC 2.7.1.147). Catalysed by ADP-dependent glucokinase: adpgk (102687542), adpgk2 (102692797).
alpha-D-Glucose <=> alpha-D-Glucose 6-phosphate. ATP + alpha-D-Glucose <=> ADP + alpha-D-Glucose 6-phosphate (R01786, EC 2.7.1.1, 2.7.1.2). Catalysed by hexokinase: hk3, hkdc1, hk1, hk2; glucokinase: gck.
alpha-D-Glucose <=> alpha-D-Glucose 6-phosphate. alpha-D-Glucose + ADP <=> alpha-D-Glucose 6-phosphate + AMP (R09085, EC 2.7.1.147). Catalysed by ADP-dependent glucokinase: adpgk, adpgk2.
D-Glucose 1-phosphate <=> alpha-D-Glucose 6-phosphate (R00959, EC 5.4.2.2). Catalysed by phosphoglucomutase: pgm1 (102697370); phosphoglucomutase / phosphopentomutase: pgm2 (102689925).
Butanoyl-CoA <=> Crotonoyl-CoA. Butanoyl-CoA + FAD <=> FADH2 + Crotonoyl-CoA (R01175, EC 1.3.8.1). Catalysed by butyryl-CoA dehydrogenase: acads (102695104).
Benzoyl phosphate <=> Benzoate. Benzoyl phosphate + H2O <=> Benzoate + Orthophosphate (R01421, EC 3.6.1.7). Catalysed by acylphosphatase: acyp1 (102685530), acyp2 (102686165), 102695564.
D-Glucuronate <=> D-Glucuronate 1-phosphate. ATP + D-Glucuronate <=> ADP + D-Glucuronate 1-phosphate (R01476, EC 2.7.1.43). Catalysed by glucuronokinase: gkup (102683076).
Pyridoxal <=> 4-Pyridoxate. Pyridoxal + Oxygen + H2O <=> 4-Pyridoxate + Hydrogen peroxide (R01709, EC 1.2.3.1). Catalysed by aldehyde oxidase: aox6, aox5.
Pyridoxamine <=> Pyridoxal. Pyridoxamine + H2O + Oxygen <=> Pyridoxal + Ammonia + Hydrogen peroxide (R01710, EC 1.4.3.5). Catalysed by pyridoxamine 5'-phosphate oxidase: pnpo (102698652).
Pyridoxine <=> Pyridoxal. Pyridoxine + Oxygen <=> Pyridoxal + Hydrogen peroxide (R01711, EC 1.4.3.5). Catalysed by pyridoxamine 5'-phosphate oxidase: pnpo.
L-Threonine <=> Glycine. L-Threonine <=> Glycine + Acetaldehyde (R00751, EC 4.1.2.48). Catalysed by threonine aldolase: tha1 (102690077).
(S)-Lactate <=> Pyruvate. (S)-Lactate + NAD+ <=> Pyruvate + NADH + H+ (R00703, EC 1.1.1.27). Catalysed by L-lactate dehydrogenase: uevld (102697466), ldhba (102697691), ldha (102697781).
epsilon-Caprolactone <=> 6-Hydroxyhexanoic acid. epsilon-Caprolactone + H2O <=> 6-Hydroxyhexanoic acid (R03751, EC 3.1.1.17). Catalysed by gluconolactonase: rgn.
6-Hydroxyhexanoic acid <=> Adipate semialdehyde. 6-Hydroxyhexanoic acid + NADP+ <=> Adipate semialdehyde + NADPH + H+ (R05231, EC 1.1.1.2). Catalysed by alcohol dehydrogenase (NADP+): akr1a1a, akr1a1b.
3-Hydroxy-3-(4-methylpent-3-en-1-yl)glutaryl-CoA <=> 7-Methyl-3-oxo-6-octenoyl-CoA. 3-Hydroxy-3-(4-methylpent-3-en-1-yl)glutaryl-CoA <=> 7-Methyl-3-oxo-6-octenoyl-CoA + Acetate (R08090, EC 4.1.3.4). Catalysed by hydroxymethylglutaryl-CoA lyase: hmgcl (102684845), hmgcll1 (102687299).
3-Hydroxy-5-methylhex-4-enoyl-CoA <=> 5-Methyl-3-oxo-4-hexenoyl-CoA. 3-Hydroxy-5-methylhex-4-enoyl-CoA + NAD+ <=> 5-Methyl-3-oxo-4-hexenoyl-CoA + NADH + H+ (R08094, EC 1.1.1.35). Catalysed by 3-hydroxyacyl-CoA dehydrogenase: hadh.
O-Phospho-L-serine <=> 3-Phosphonooxypyruvate. O-Phospho-L-serine + 2-Oxoglutarate <=> 3-Phosphonooxypyruvate + L-Glutamate (R04173, EC 2.6.1.52). Catalysed by phosphoserine aminotransferase: psat1 (102692184).
Protoanemonin <=> cis-Acetylacrylate. Protoanemonin + H2O <=> cis-Acetylacrylate (R05510, EC 3.1.1.45). Catalysed by carboxymethylenebutenolidase: cmbl (102698493).
cis-4-Carboxymethylenebut-2-en-4-olide <=> 2-Maleylacetate. cis-4-Carboxymethylenebut-2-en-4-olide + H2O <=> 2-Maleylacetate (R03893, EC 3.1.1.45). Catalysed by carboxymethylenebutenolidase: cmbl.
Chloroacetaldehyde <=> Chloroacetic acid. Chloroacetaldehyde + NAD+ + H2O <=> Chloroacetic acid + NADH + H+ (R05286, EC 1.2.1.3). Catalysed by aldehyde dehydrogenase (NAD+): aldh2, 102686241, 102686446.
trans-3-Chloro-2-propene-1-ol <=> trans-3-Chloroallyl aldehyde. trans-3-Chloro-2-propene-1-ol + NAD+ <=> trans-3-Chloroallyl aldehyde + NADH + H+ (R05233, EC 1.1.1.1). Catalysed by S-(hydroxymethyl)glutathione dehydrogenase / alcohol dehydrogenase: 102685513, 102690327, 102695719, 102696963.
trans-3-Chloroallyl aldehyde <=> trans-3-Chloroacrylic acid. trans-3-Chloroallyl aldehyde + H2O <=> trans-3-Chloroacrylic acid + 2 H+ (R05237, EC 1.2.1.3). Catalysed by aldehyde dehydrogenase (NAD+): aldh2, 102686241, 102686446.
cis-3-Chloro-2-propene-1-ol <=> cis-3-Chloroallyl aldehyde. cis-3-Chloro-2-propene-1-ol + NAD+ <=> cis-3-Chloroallyl aldehyde + NADH + H+ (R05234, EC 1.1.1.1). Catalysed by S-(hydroxymethyl)glutathione dehydrogenase / alcohol dehydrogenase: 102685513, 102690327, 102695719, 102696963.
cis-3-Chloroallyl aldehyde <=> cis-3-Chloroacrylic acid. cis-3-Chloroallyl aldehyde + H2O <=> cis-3-Chloroacrylic acid + 2 H+ (R05238, EC 1.2.1.3). Catalysed by aldehyde dehydrogenase (NAD+): aldh2, 102686241, 102686446.
Phenylacetaldehyde <=> Phenylacetic acid. Phenylacetaldehyde + NAD+ + H2O <=> Phenylacetic acid + NADH + H+ (R02536, EC 1.2.1.5). Catalysed by aldehyde dehydrogenase (NAD(P)+): aldh3b4.
Phenylacetaldehyde <=> Phenylacetic acid. Phenylacetaldehyde + NADP+ + H2O <=> Phenylacetic acid + NADPH + H+ (R02537, EC 1.2.1.5). Catalysed by aldehyde dehydrogenase (NAD(P)+): aldh3b4.
cis-2-Chloro-4-carboxymethylenebut-2-en-1,4-olide <=> 2-Chloromaleylacetate. cis-2-Chloro-4-carboxymethylenebut-2-en-1,4-olide + H2O <=> 2-Chloromaleylacetate (R05511, EC 3.1.1.45). Catalysed by carboxymethylenebutenolidase: cmbl.
trans-4-Carboxymethylenebut-2-en-4-olide <=> 2-Maleylacetate. trans-4-Carboxymethylenebut-2-en-4-olide + H2O <=> 2-Maleylacetate (R06838, EC 3.1.1.45). Catalysed by carboxymethylenebutenolidase: cmbl.
2,5-Dichloro-carboxymethylenebut-2-en-4-olide <=> 2,5-Dichloro-4-oxohex-2-enedioate. 2,5-Dichloro-carboxymethylenebut-2-en-4-olide + H2O <=> 2,5-Dichloro-4-oxohex-2-enedioate (R06835, EC 3.1.1.45). Catalysed by carboxymethylenebutenolidase: cmbl.
1-Hydroxymethylnaphthalene <=> 1-Naphthaldehyde. 1-Hydroxymethylnaphthalene + NAD+ <=> 1-Naphthaldehyde + NADH + H+ (R06917, EC 1.1.1.1). Catalysed by S-(hydroxymethyl)glutathione dehydrogenase / alcohol dehydrogenase: 102685513, 102690327, 102695719, 102696963.
(2-Naphthyl)methanol <=> 2-Naphthaldehyde. (2-Naphthyl)methanol + NAD+ <=> 2-Naphthaldehyde + NADH + H+ (R06927, EC 1.1.1.1). Catalysed by S-(hydroxymethyl)glutathione dehydrogenase / alcohol dehydrogenase: 102685513, 102690327, 102695719, 102696963.
2,4-Diamino-6-nitrotoluene <=> 4-Acetamido-2-amino-6-nitrotoluene. 2,4-Diamino-6-nitrotoluene + Acetyl-CoA <=> 4-Acetamido-2-amino-6-nitrotoluene + CoA (R08036, EC 2.3.1.5). Catalysed by arylamine N-acetyltransferase: 102689755.
Citronellyl-CoA <=> Geranoyl-CoA. Citronellyl-CoA + Acceptor <=> Geranoyl-CoA + Reduced acceptor (R08089, EC 1.3.99.-). Catalysed by citronellyl-CoA dehydrogenase: 102688921.
5-Fluoromuconolactone <=> 2-Maleylacetate. 5-Fluoromuconolactone + H2O <=> 2-Maleylacetate + Hydrofluoric acid (R08120, EC 3.1.1.45). Catalysed by carboxymethylenebutenolidase: cmbl.
4-Fluoromuconolactone <=> 2-Maleylacetate. 4-Fluoromuconolactone + H2O <=> 2-Maleylacetate + Hydrofluoric acid (R08121, EC 3.1.1.45). Catalysed by carboxymethylenebutenolidase: cmbl.
L-Fuconate <=> 2-Dehydro-3-deoxy-L-fuconate. L-Fuconate <=> 2-Dehydro-3-deoxy-L-fuconate + H2O (R03688, EC 4.2.1.68). Catalysed by L-fuconate dehydratase: enosf1 (102690820).
2,3,5-Trichlorodienelactone <=> 2,3,5-Trichloromaleylacetate. 2,3,5-Trichlorodienelactone + H2O <=> 2,3,5-Trichloromaleylacetate (R09136, EC 3.1.1.45). Catalysed by carboxymethylenebutenolidase: cmbl.
3-Chloro-2-methyldienelactone <=> 3-Chloro-2-methylmaleylacetate. 3-Chloro-2-methyldienelactone + H2O <=> 3-Chloro-2-methylmaleylacetate (R09220, EC 3.1.1.45). Catalysed by carboxymethylenebutenolidase: cmbl.
2-Chloro-5-methyl-cis-dienelactone <=> 2-Chloro-5-methylmaleylacetate. 2-Chloro-5-methyl-cis-dienelactone + H2O <=> 2-Chloro-5-methylmaleylacetate (R09222, EC 3.1.1.45). Catalysed by carboxymethylenebutenolidase: cmbl.

## Other genes on the map
amacr (102688898): alpha-methylacyl-CoA racemase [K01796; EC 5.1.99.4]
fuom (102693945): fucose mutarotase [K02431; EC 5.1.3.29]
pdhx (102682612): dihydrolipoamide dehydrogenase-binding protein of pyruvate dehydrogenase complex [K13997]

The pathway described above: Microbial metabolism in diverse environments - Lepisosteus oculatus (spotted gar)
KEGG pathway loc01120
Class: Pathway map

## Modules complete in this genome
Pentose phosphate pathway (Pentose phosphate cycle) (M00004)
Pentose phosphate pathway, oxidative phase, glucose-6P => ribulose-5P (M00006)
Pentose phosphate pathway, non-oxidative phase, fructose-6P => ribose-5P (M00007)
